One subsystem of 1817405.5 (emmamglass/ProbioticsAndWomensHealth), a genome-scale metabolic model of Abyssicoccus albus: 10 reactions and 5 genes.
The model file names no subsystems; reactions are grouped by the subsystem or pathway that their identifiers have in BiGG, VMH, KEGG or MetaCyc, so a group may be only a fragment of its pathway.
The model names genes by KEGG entries, such as rsk:RSKD131_0231. These are probably homologs, not this organism's own genes.

reaction | equation | compartment | EC | gene rule | PMID
2.7.1.35 (Plastidal) | Pyridoxol + ATP <-> Pyridoxine phosphate + ADP + H+ | cytosol | 2.7.1.-, 2.7.1.35 | rsk:RSKD131_0231 or sbac:BVH56_07810 | -
1.4.3.5 (Plastidal) | O2 + Pyridoxine phosphate -> Pyridoxal phosphate + H2O2 | cytosol | 1.4.3.5 | sbac:BVH56_00240 | -
Rxnbwi-11.D | Pyridoxal + ATP <-> Pyridoxal phosphate + ADP + H+ | cytosol | 2.7.1.35 | rsk:RSKD131_0231 or sbac:BVH56_07810 | -
2.7.1.35 (Plastidal) | PM + ATP <-> Pyridoxamine phosphate + ADP + H+ | cytosol | 2.7.1.35 | rsk:RSKD131_0231 or sbac:BVH56_07810 | -
1.4.3.5 (Plastidal) | H2O + O2 + Pyridoxamine phosphate -> NH3 + Pyridoxal phosphate + H2O2 | cytosol | 1.4.3.5 | sbac:BVH56_00240 | -
PYRIDOXINE-4-DEHYDROGENASE-RXN | NADP + Pyridoxol <-> NADPH + H+ + Pyridoxal | cytosol | 1.1.1.65 | arac:E0W69_007465 | -
Pyridoxine:oxygen oxidoreductase (deaminating) | O2 + Pyridoxol -> H2O2 + Pyridoxal | cytosol | 1.1.3.12, 1.4.3.5 | sbac:BVH56_00240 | -
Pyridoxamine:oxygen oxidoreductase (deaminating) | PM + H2O + O2 -> NH3 + H2O2 + Pyridoxal | cytosol | 1.4.3.5 | sbac:BVH56_00240 | -
NAD-dependent threonine 4-phosphate dehydrogenase | 4-(Phosphonooxy)-threonine + NAD <-> 2-Amino-3-oxo-4-phosphonooxybutyrate + NADH + H+ | cytosol | 1.1.1.262 | rhj:HZY79_12550 | -
rxn05116 | H+ + 2-Amino-3-oxo-4-phosphonooxybutyrate -> 3-Amino-2-oxopropyl phosphate + CO2 | cytosol | - | rhj:HZY79_12550 | -

Subsystem: Vitamin B6 metabolism